32022.895 (emmamglass/PATHGENN): Methane metabolism
Organism: Campylobacter jejuni subsp. jejuni
6 reactions and 6 genes.
The model file names no subsystems; reactions are grouped by the subsystem or pathway that their identifiers have in BiGG, VMH, KEGG or MetaCyc, so a group may be only a fragment of its pathway.
Gene identifiers with a prefix, such as meb:Abm4_1633, appear to be sequence matches in KEGG and can belong to other species.

- Coenzyme F420 + H2 + H+ ⇌ Reduced coenzyme F420 in the cytosol. Hydrogen:Coenzyme F420 Oxidoreductase (EC 1.12.98.1), encoded by meb:Abm4_1633.
- Glycerone-phosphate + Glyceraldehyde3-phosphate ⇌ D-fructose-1,6-bisphosphate in the cytosol. Fructose-Bisphosphate Aldolase, Putative (EC 4.1.2.13), encoded by cjj:CJJ81176_0625.
- H2O + D-fructose-1,6-bisphosphate ⇌ Phosphate + D-fructose-6-phosphate in the cytosol. Fructose-1,6-Bisphosphatase, Putative / D-Fructose-1,6-Bisphosphate 1-Phosphohydrolase, Putative / Fbpase, Putative (EC 3.1.3.11), encoded by cje:Cj0840c.
- NADP + Formate → NADPH + CO2 in the cytosol. Formate dehydrogenase (NADP+) (EC 1.17.1.10, 1.2.1.43), encoded by des:DSOUD_3426.
- CO2 + 3 H+ + Reducedferredoxin ⇌ CO + H2O + Oxidizedferredoxin in the cytosol. carbon-monoxide,water:ferredoxin oxidoreductase (EC 1.2.7.4), encoded by mmd:GYY_08350.
- H4MPT + L-Serine ⇌ 5,10-Methylenetetrahydromethanopterin + H2O + Glycine in the cytosol. 5,10-methylenetetrahydromethanopterin:glycine hydroxymethyltransferase (EC 2.1.2.-, 2.1.2.1), encoded by cjl:PJ17_01955.

Genes: meb:Abm4_1633, cjj:CJJ81176_0625, cje:Cj0840c, des:DSOUD_3426, mmd:GYY_08350, cjl:PJ17_01955